Cardiolipin Biosynthesis CL(13:0/i-14:0/i-18:0/i-19:0) (SMP0197690)

Organism: Homo sapiens
Category: Metabolite Pathway / Metabolic

Description:
Cardiolipin (CL) is an important component of the inner mitochondrial membrane where it constitutes about 20% of the total lipid composition. It is essential for the optimal function of numerous enzymes that are involved in mitochondrial energy metabolism (Wikipedia). Cardiolipin biosynthesis occurs mainly in the mitochondria, but there also exists an alternative synthesis route for CDP-diacylglycerol that takes place in the endoplasmic reticulum. This second route may supplement this pathway. All membrane-localized enzymes are coloured dark green in the image. First, dihydroxyacetone phosphate (or glycerone phosphate) from glycolysis is used by the cytosolic enzyme glycerol-3-phosphate dehydrogenase [NAD(+)] to synthesize sn-glycerol 3-phosphate. Second, the mitochondrial outer membrane enzyme glycerol-3-phosphate acyltransferase esterifies an acyl-group to the sn-1 position of sn-glycerol 3-phosphate to form 1-acyl-sn-glycerol 3-phosphate (lysophosphatidic acid or LPA). Third, the enzyme 1-acyl-sn-glycerol-3-phosphate acyltransferase converts LPA into phosphatidic acid (PA or 1,2-diacyl-sn-glycerol 3-phosphate) by esterifying an acyl-group to the sn-2 position of the glycerol backbone. PA is then transferred to the inner mitochondrial membrane to continue cardiolipin synthesis. Fourth, magnesium-dependent phosphatidate cytidylyltransferase catalyzes the conversion of PA into CDP-diacylglycerol. Fifth, CDP-diacylglycerol--glycerol-3-phosphate 3-phosphatidyltransferase synthesizes phosphatidylglycerophosphate (PGP). Sixth, phosphatidylglycerophosphatase and protein-tyrosine phosphatase dephosphorylates PGP to form phosphatidylglycerol (PG). Last, cardiolipin synthase catalyzes the synthesis of cardiolipin by transferring a phosphatidyl group from a second CDP-diacylglycerol to PG. It requires a divalent metal cation cofactor.

Reactions among these elements:
1. Dihydroxyacetone phosphate + NADH => Glycerol 3-phosphate + NAD; catalysed by Glycerol-3-phosphate dehydrogenase [NAD(+)], cytoplasmic (GPD1)

Proteins:
Glycerol-3-phosphate dehydrogenase [NAD(+)], cytoplasmic (GPD1, P21695); 1-Acyl-sn-glycerol-3-phosphate acyltransferase epsilon (AGPAT5, Q9NUQ2); Phosphatidate cytidylyltransferase 2 (CDS2, O95674); CDP-diacylglycerol--glycerol-3-phosphate 3-phosphatidyltransferase, mitochondrial (PGS1, Q32NB8); Phosphatidylglycerophosphatase and protein-tyrosine phosphatase 1 (PTPMT1, Q8WUK0); Cardiolipin synthase (CRLS1, Q9UJA2); Glycerol-3-phosphate acyltransferase

Genes in the diagram:
GPAM

Metabolites:
CDP-DG(i-18:0/i-19:0); Coenzyme A; Cytidine monophosphate; Cytidine triphosphate; Dihydroxyacetone phosphate; Glycerol 3-phosphate; Hydrogen Ion; Isotetradecanoyl-CoA; NAD; NADH; PG(16:0/16:0); Phosphate; Pyrophosphate; Tridecanoyl-CoA; Water

References:
PMID 16678169, PMID 21173190, PMID 22409430, PMID 16460752, PMID 24549054, PMID 7772607, PMID 14702039, PMID 17974005